# Sulfur cycle - Rhodothermus marinus SG0.5JP17-172
KEGG pathway rmg01320
Organism: Rhodothermus marinus SG0.5JP17-172 (Prokaryotes > Bacteria > Rhodothermota > Rhodothermus)
Derived from the reference map by orthology, which does not show that the pathway is active here.
Class: Pathway map

Sulfur is one of the six most common chemical elements CHNOPS that constitute living organisms. This map shows a biogeochemical cycle of sulfur compounds and how different microorganisms are responsible for chemical transformations under different environments including atmospheric, hydrospheric and lithospheric environments. Details of chemical reactions and responsible enzymes are shown in map00920 for Sulfur metabolism. Here chemical transformations are represented by KEGG modules, including sulfur reduction from elemental sulfur to hydrogen sulfide by sulfur-reducing bacteria and archaea, sulfide oxidation from hydrogen sulfide to elemental sulfur by sulfur-oxidizing phototrophs, sulfur oxidataion from thiosulfate to sulfate by sulfur-oxidizing chemotrophs, dissimilatory sulfate reduction by sulfate-reducing bacteria and archaea, and assimilatory sulfate reduction by both prokaryotes and eukaryotes excluding animals.

Reactions
- Sulfate => Adenylyl sulfate. ATP + Sulfate <=> Diphosphate + Adenylyl sulfate (R00529, EC 2.7.7.4). Catalysed by sulfate adenylyltransferase: Rhom172_1811.
- 3'-Phosphoadenylyl sulfate => Sulfite. Thioredoxin + 3'-Phosphoadenylyl sulfate <=> Thioredoxin disulfide + Sulfite + Adenosine 3',5'-bisphosphate (R02021, EC 1.8.4.8). Catalysed by phosphoadenosine phosphosulfate reductase: Rhom172_2355.
